Pathway: Biosynthesis of cofactors - Methylorubrum extorquens CM4 (part 2 of 2)
KEGG pathway mch01240
Organism: Methylorubrum extorquens CM4 (Prokaryotes > Bacteria > Alphaproteobacteria > Methylorubrum)
Projected from a reference pathway through KEGG orthologs, so not all of it need apply to this organism.

[Pimeloyl-ACP biosynthesis, BioC-BioH pathway, malonyl-ACP => pimeloyl-ACP (module M00572, partly present)]
(5) Enoylglutaryl-[acp] methyl ester => Glutaryl-[acp] methyl ester. Enoylglutaryl-[acp] methyl ester + NADPH + H+ <=> Glutaryl-[acp] methyl ester + NADP+ (R10118, EC 1.3.1.10). Catalysed by enoyl-[acyl-carrier protein] reductase I: Mchl_0460, Mchl_4661.
(6) Glutaryl-[acp] methyl ester => 3-Ketopimeloyl-[acp] methyl ester. Glutaryl-[acp] methyl ester + Malonyl-[acyl-carrier protein] <=> 3-Ketopimeloyl-[acp] methyl ester + CO2 + Acyl-carrier protein (R10119, EC 2.3.1.179, 2.3.1.41). Catalysed by 3-oxoacyl-[acyl-carrier-protein] synthase I: Mchl_0458; 3-oxoacyl-[acyl-carrier-protein] synthase II: Mchl_0494, Mchl_5005, Mchl_5006.
(7) 3-Ketopimeloyl-[acp] methyl ester => 3-Hydroxypimeloyl-[acp] methyl ester. 3-Ketopimeloyl-[acp] methyl ester + NADPH + H+ <=> 3-Hydroxypimeloyl-[acp] methyl ester + NADP+ (R10120, EC 1.1.1.100). Catalysed by 3-oxoacyl-[acyl-carrier protein] reductase: Mchl_0336, Mchl_0492, Mchl_3728, Mchl_5004, Mchl_5053.
(8) 3-Hydroxypimeloyl-[acp] methyl ester => Enoylpimeloyl-[acp] methyl ester. 3-Hydroxypimeloyl-[acp] methyl ester <=> Enoylpimeloyl-[acp] methyl ester + H2O (R10121, EC 4.2.1.59). Catalysed by 3-hydroxyacyl-[acyl-carrier-protein] dehydratase: Mchl_5007, Mchl_5140.
(9) Enoylpimeloyl-[acp] methyl ester => Pimeloyl-[acyl-carrier protein] methyl ester. Enoylpimeloyl-[acp] methyl ester + NADPH + H+ <=> Pimeloyl-[acyl-carrier protein] methyl ester + NADP+ (R10122, EC 1.3.1.10). Catalysed by enoyl-[acyl-carrier protein] reductase I: Mchl_0460, Mchl_4661.
(10) Pimeloyl-[acyl-carrier protein] methyl ester => Pimeloyl-[acyl-carrier protein]. Reaction R09725. No gene is listed for this step.

[Tetrahydrofolate biosynthesis, mediated by ribA and trpF, GTP => THF (module M00840, partly present)]
(1) GTP => 2,5-Diamino-6-(5-phospho-D-ribosylamino)pyrimidin-4(3H)-one. Reaction R00425 (Mchl_3217), as in step 1 of module M00125.
(2) 2,5-Diamino-6-(5-phospho-D-ribosylamino)pyrimidin-4(3H)-one => Dihydroneopterin phosphate. Reaction R11072. No gene is listed for this step.
(3) Dihydroneopterin phosphate => 7,8-Dihydroneopterin. Reaction R04621. No gene is listed for this step.
(4) 7,8-Dihydroneopterin => 6-(Hydroxymethyl)-7,8-dihydropterin. 7,8-Dihydroneopterin <=> Glycolaldehyde + 6-(Hydroxymethyl)-7,8-dihydropterin (R03504, EC 4.1.2.25). Catalysed by 7,8-dihydroneopterin aldolase/epimerase/oxygenase: Mchl_2149.
(5) 6-(Hydroxymethyl)-7,8-dihydropterin => 6-Hydroxymethyl-7,8-dihydropterin diphosphate. ATP + 6-(Hydroxymethyl)-7,8-dihydropterin <=> AMP + 6-Hydroxymethyl-7,8-dihydropterin diphosphate (R03503, EC 2.7.6.3). Catalysed by 2-amino-4-hydroxy-6-hydroxymethyldihydropteridine diphosphokinase: Mchl_2148.
(6) From the product of step 4: 6-(Hydroxymethyl)-7,8-dihydropterin => Dihydropteroate. 6-(Hydroxymethyl)-7,8-dihydropterin + 4-Aminobenzoate <=> Dihydropteroate + H2O (R03066, EC 2.5.1.15). Catalysed by dihydropteroate synthase: Mchl_2150.
(7) From the product of step 5: 6-Hydroxymethyl-7,8-dihydropterin diphosphate => Dihydropteroate. 6-Hydroxymethyl-7,8-dihydropterin diphosphate + 4-Aminobenzoate <=> Diphosphate + Dihydropteroate (R03067, EC 2.5.1.15). Catalysed by dihydropteroate synthase: Mchl_2150.
(8) Dihydropteroate => Dihydrofolate. ATP + Dihydropteroate + L-Glutamate <=> ADP + Orthophosphate + Dihydrofolate (R02237, EC 6.3.2.12, 6.3.2.17). Catalysed by dihydrofolate synthase / folylpolyglutamate synthase: Mchl_4908, Mchl_5701.
(9) Dihydrofolate <=> Tetrahydrofolate. Tetrahydrofolate + NAD+ <=> Dihydrofolate + NADH + H+ (R00936, EC 1.5.1.3). Catalysed by dihydrofolate reductase: Mchl_2886. Alternatively: Tetrahydrofolate + NADP+ <=> Dihydrofolate + NADPH + H+ (R00939, EC 1.5.1.3). Catalysed by dihydrofolate reductase: Mchl_2886.

[De novo pyrimidine biosynthesis, glutamine (+ PRPP) => UMP (module M00051, partly present)]
(1) L-Glutamine => Carbamoyl phosphate. 2 ATP + L-Glutamine + HCO3- + H2O <=> 2 ADP + Orthophosphate + L-Glutamate + Carbamoyl phosphate (R00575, EC 6.3.5.5). Catalysed by carbamoyl-phosphate synthase large subunit: Mchl_1217; carbamoyl-phosphate synthase small subunit: Mchl_0626.
(2) Carbamoyl phosphate => N-Carbamoyl-L-aspartate. Carbamoyl phosphate + L-Aspartate <=> Orthophosphate + N-Carbamoyl-L-aspartate (R01397, EC 2.1.3.2). Catalysed by aspartate carbamoyltransferase catalytic subunit: Mchl_3635.
(3) N-Carbamoyl-L-aspartate => (S)-Dihydroorotate. (S)-Dihydroorotate + H2O <=> N-Carbamoyl-L-aspartate (R01993, EC 3.5.2.3). Catalysed by dihydroorotase: Mchl_3636, Mchl_4672.
(4) (S)-Dihydroorotate => Orotate. (S)-Dihydroorotate + Quinone <=> Orotate + Hydroquinone (R01868, EC 1.3.5.2). Catalysed by dihydroorotate dehydrogenase: Mchl_2382.
(5) Orotate + 5-Phospho-alpha-D-ribose 1-diphosphate => Orotidine 5'-phosphate. Orotidine 5'-phosphate + Diphosphate <=> Orotate + 5-Phospho-alpha-D-ribose 1-diphosphate (R01870, EC 2.4.2.10). Catalysed by orotate phosphoribosyltransferase: Mchl_3518.
(6) Orotidine 5'-phosphate => UMP. Orotidine 5'-phosphate <=> UMP + CO2 (R00965, EC 4.1.1.23). Catalysed by orotidine-5'-phosphate decarboxylase: Mchl_1799.

[Thiamine biosynthesis, prokaryotes, AIR (+ DXP/glycine) => TMP/TPP (module M00895, partly present)]
(1) Sulfur-carrier protein => Adenylyl-[sulfur-carrier protein]. Reaction R07459. No gene is listed for this step.
(2) Adenylyl-[sulfur-carrier protein] => Thiocarboxy-[sulfur-carrier protein]. Reaction R07461. No gene is listed for this step.
(3) New starting compound: Glycine => Iminoglycine. Glycine + Oxygen <=> Iminoglycine + Hydrogen peroxide (R07463, EC 1.4.3.19). Catalysed by glycine oxidase: Mchl_0616.
(4) 1-Deoxy-D-xylulose 5-phosphate + Iminoglycine + Thiocarboxy-[sulfur-carrier protein] => 2-[(2R,5Z)-2-Carboxy-4-methylthiazol-5(2H)-ylidene]ethyl phosphate. 1-Deoxy-D-xylulose 5-phosphate + Iminoglycine + Thiocarboxy-[sulfur-carrier protein] <=> 2-[(2R,5Z)-2-Carboxy-4-methylthiazol-5(2H)-ylidene]ethyl phosphate + Sulfur-carrier protein + 2 H2O (R10247, EC 2.8.1.10). Catalysed by thiazole synthase: Mchl_0614.
(5) 2-[(2R,5Z)-2-Carboxy-4-methylthiazol-5(2H)-ylidene]ethyl phosphate => 2-(2-Carboxy-4-methylthiazol-5-yl)ethyl phosphate. Reaction R09977. No gene is listed for this step.
(6) New starting compound: Aminoimidazole ribotide => 4-Amino-2-methyl-5-(phosphooxymethyl)pyrimidine. Aminoimidazole ribotide + S-Adenosyl-L-methionine <=> 4-Amino-2-methyl-5-(phosphooxymethyl)pyrimidine + 5'-Deoxyadenosine + L-Methionine + Formate + CO (R03472, EC 4.1.99.17). Catalysed by phosphomethylpyrimidine synthase: Mchl_1891.
(7) 4-Amino-2-methyl-5-(phosphooxymethyl)pyrimidine => 4-Amino-5-hydroxymethyl-2-methylpyrimidine diphosphate. ATP + 4-Amino-2-methyl-5-(phosphooxymethyl)pyrimidine <=> ADP + 4-Amino-5-hydroxymethyl-2-methylpyrimidine diphosphate (R04509, EC 2.7.4.7). Catalysed by hydroxymethylpyrimidine/phosphomethylpyrimidine kinase: Mchl_4934.
(8) 4-Amino-5-hydroxymethyl-2-methylpyrimidine diphosphate + 2-(2-Carboxy-4-methylthiazol-5-yl)ethyl phosphate => Thiamin monophosphate. 4-Amino-5-hydroxymethyl-2-methylpyrimidine diphosphate + 2-(2-Carboxy-4-methylthiazol-5-yl)ethyl phosphate <=> Thiamin monophosphate + Diphosphate + CO2 (R10712, EC 2.5.1.3). Catalysed by thiamine-phosphate pyrophosphorylase: Mchl_0613, Mchl_2647, Mchl_4935.
(9) Thiamin monophosphate => Thiamin diphosphate. ATP + Thiamin monophosphate <=> ADP + Thiamin diphosphate (R00617, EC 2.7.4.16). Catalysed by thiamine-monophosphate kinase: Mchl_3484.

[Ubiquinone biosynthesis, prokaryotes, chorismate (+ polyprenyl-PP) => ubiquinol (module M00117, partly present)]
(1) Chorismate <=> 4-Hydroxybenzoate. Reaction R01302. No gene is listed for this step.
(2) 4-Hydroxybenzoate + all-trans-Polyprenyl diphosphate => 4-Hydroxy-3-polyprenylbenzoate. all-trans-Polyprenyl diphosphate + 4-Hydroxybenzoate <=> 4-Hydroxy-3-polyprenylbenzoate + Diphosphate (R05000, EC 2.5.1.39). Catalysed by 4-hydroxybenzoate polyprenyltransferase: Mchl_0857.
(3) 4-Hydroxy-3-polyprenylbenzoate => 2-Polyprenylphenol. Reaction R04985. No gene is listed for this step.
(4) 2-Polyprenylphenol => 2-Polyprenyl-6-hydroxyphenol. Reaction R08768. No gene is listed for this step.
(5) 2-Polyprenyl-6-hydroxyphenol => 2-Polyprenyl-6-methoxyphenol. 2-Polyprenyl-6-hydroxyphenol + S-Adenosyl-L-methionine <=> 2-Polyprenyl-6-methoxyphenol + S-Adenosyl-L-homocysteine (R08769, EC 2.1.1.222). Catalysed by 2-polyprenyl-6-hydroxyphenyl methylase / 3-demethylubiquinone-9 3-methyltransferase: Mchl_0922.
(6) 2-Polyprenyl-6-methoxyphenol => 2-Methoxy-6-all-trans-polyprenyl-1,4-benzoquinol. 2-Polyprenyl-6-methoxyphenol + Oxygen <=> 2-Methoxy-6-all-trans-polyprenyl-1,4-benzoquinol + H2O (R12658, EC 1.14.13.-). Catalysed by 2-octaprenyl-6-methoxyphenol hydroxylase: Mchl_2363, Mchl_4269.
(7) 2-Methoxy-6-all-trans-polyprenyl-1,4-benzoquinol => 5-Methoxy-2-methyl-3-(all-trans-polyprenyl)benzene-1,4-diol. S-Adenosyl-L-methionine + 2-Methoxy-6-all-trans-polyprenyl-1,4-benzoquinol <=> S-Adenosyl-L-homocysteine + 5-Methoxy-2-methyl-3-(all-trans-polyprenyl)benzene-1,4-diol (R09737, EC 2.1.1.201). Catalysed by demethylmenaquinone methyltransferase / 2-methoxy-6-polyprenyl-1,4-benzoquinol methylase: Mchl_4297.
(8) 5-Methoxy-2-methyl-3-(all-trans-polyprenyl)benzene-1,4-diol => 3-Demethylubiquinol. Reaction R12067. No gene is listed for this step.
(9) 3-Demethylubiquinol => Ubiquinol. S-Adenosyl-L-methionine + 3-Demethylubiquinol <=> S-Adenosyl-L-homocysteine + Ubiquinol (R12657, EC 2.1.1.64). Catalysed by 2-polyprenyl-6-hydroxyphenyl methylase / 3-demethylubiquinone-9 3-methyltransferase: Mchl_0922.

[Pyridoxal phosphate biosynthesis, erythrose-4P => pyridoxal-P (module M00124, partly present)]
(1) D-Erythrose 4-phosphate <=> 4-Phospho-D-erythronate. Reaction R01825. No gene is listed for this step.
(2) 4-Phospho-D-erythronate <=> 2-Oxo-3-hydroxy-4-phosphobutanoate. Reaction R04210. No gene is listed for this step.
(3) 2-Oxo-3-hydroxy-4-phosphobutanoate <=> O-Phospho-4-hydroxy-L-threonine. O-Phospho-4-hydroxy-L-threonine + 2-Oxoglutarate <=> 2-Oxo-3-hydroxy-4-phosphobutanoate + L-Glutamate (R05085, EC 2.6.1.52). Catalysed by phosphoserine aminotransferase: Mchl_0670, Mchl_5460.
(4) O-Phospho-4-hydroxy-L-threonine => 2-Amino-3-oxo-4-phosphonooxybutyrate. O-Phospho-4-hydroxy-L-threonine + NAD+ <=> 2-Amino-3-oxo-4-phosphonooxybutyrate + NADH + H+ (R05681, EC 1.1.1.262). Catalysed by 4-hydroxythreonine-4-phosphate dehydrogenase: Mchl_3930.
(5) 2-Amino-3-oxo-4-phosphonooxybutyrate => 3-Amino-2-oxopropyl phosphate. 2-Amino-3-oxo-4-phosphonooxybutyrate <=> 3-Amino-2-oxopropyl phosphate + CO2 (R07406, EC 1.1.1.262). Catalysed by 4-hydroxythreonine-4-phosphate dehydrogenase: Mchl_3930.
(6) 3-Amino-2-oxopropyl phosphate => Pyridoxine phosphate. 3-Amino-2-oxopropyl phosphate + 1-Deoxy-D-xylulose 5-phosphate <=> Pyridoxine phosphate + Orthophosphate + 2 H2O (R05838, EC 2.6.99.2). Catalysed by pyridoxine 5-phosphate synthase: Mchl_2546.
(7) Pyridoxine phosphate => Pyridoxal phosphate. Pyridoxine phosphate + Oxygen <=> Hydrogen peroxide + Pyridoxal phosphate (R00278, EC 1.4.3.5). Catalysed by pyridoxamine 5'-phosphate oxidase: Mchl_4624, Mchl_4664.

[Pantothenate biosynthesis, valine/L-aspartate => pantothenate (module M00119, partly present)]
(1) L-Valine <=> 3-Methyl-2-oxobutanoic acid. L-Valine + 2-Oxoglutarate <=> 3-Methyl-2-oxobutanoic acid + L-Glutamate (R01214, EC 2.6.1.42). Catalysed by branched-chain amino acid aminotransferase: Mchl_2810, Mchl_4274, Mchl_5063.
(2) 3-Methyl-2-oxobutanoic acid => 2-Dehydropantoate. 5,10-Methylenetetrahydrofolate + 3-Methyl-2-oxobutanoic acid + H2O <=> Tetrahydrofolate + 2-Dehydropantoate (R01226, EC 2.1.2.11). Catalysed by 3-methyl-2-oxobutanoate hydroxymethyltransferase: Mchl_2108.
(3) 2-Dehydropantoate => (R)-Pantoate. (R)-Pantoate + NADP+ <=> 2-Dehydropantoate + NADPH + H+ (R02472, EC 1.1.1.169). Catalysed by 2-dehydropantoate 2-reductase: Mchl_2416, Mchl_3162.
(4) New starting compound: L-Aspartate => beta-Alanine. Reaction R00489. No gene is listed for this step.
(5) (R)-Pantoate + beta-Alanine => Pantothenate. ATP + (R)-Pantoate + beta-Alanine <=> AMP + Diphosphate + Pantothenate (R02473, EC 6.3.2.1). Catalysed by pantoate--beta-alanine ligase: Mchl_2515.

[Methanofuran biosynthesis (module M00935, partly present)]
(1) D-Glyceraldehyde 3-phosphate => (5-Formylfuran-3-yl)methyl phosphate. (5-Formylfuran-3-yl)methyl phosphate + Orthophosphate + 2 H2O <=> 2 D-Glyceraldehyde 3-phosphate (R10935, EC 4.2.3.153). Catalysed by (5-formylfuran-3-yl)methyl phosphate synthase: Mchl_2179.
(2) (5-Formylfuran-3-yl)methyl phosphate => [5-(Aminomethyl)furan-3-yl]methyl phosphate. Reaction R11038. No gene is listed for this step.
(3) [5-(Aminomethyl)furan-3-yl]methyl phosphate => [5-(Aminomethyl)furan-3-yl]methyl diphosphate. [5-(Aminomethyl)furan-3-yl]methyl phosphate + ATP <=> [5-(Aminomethyl)furan-3-yl]methyl diphosphate + ADP (R11039, EC 2.7.4.31). Catalysed by 5-(aminomethyl)-3-furanmethanol phosphate kinase: Mchl_2178.
(4) New starting compound: L-Tyrosine => Tyramine. Reaction R00736. No gene is listed for this step.
(5) Tyramine => gamma-Glutamyltyramine. Reaction R10902. No gene is listed for this step.
(6) [5-(Aminomethyl)furan-3-yl]methyl diphosphate + gamma-Glutamyltyramine => (4-{4-[2-(gamma-L-Glutamylamino)ethyl]phenoxymethyl}furan-2-yl)methanamine. [5-(Aminomethyl)furan-3-yl]methyl diphosphate + gamma-Glutamyltyramine <=> (4-{4-[2-(gamma-L-Glutamylamino)ethyl]phenoxymethyl}furan-2-yl)methanamine + Diphosphate (R11040, EC 2.5.1.131). Catalysed by (4-(4-[2-(gamma-L-glutamylamino)ethyl]phenoxymethyl)furan-2-yl)methanamine synthase: Mchl_2171.

[Further reactions]
- Demethylmenaquinol => Menaquinol. Demethylmenaquinol + S-Adenosyl-L-methionine <=> Menaquinol + S-Adenosyl-L-homocysteine (R09736, EC 2.1.1.163). Catalysed by demethylmenaquinone methyltransferase / 2-methoxy-6-polyprenyl-1,4-benzoquinol methylase: Mchl_4297.
- Coproporphyrin III => Fe-coproporphyrin III. Fe-coproporphyrin III + 2 H+ <=> Coproporphyrin III + Fe2+ (R11329, EC 4.99.1.9). Catalysed by protoporphyrin/coproporphyrin ferrochelatase: Mchl_1748.
- L-Formylkynurenine => L-Kynurenine. L-Formylkynurenine + H2O <=> Formate + L-Kynurenine (R01959, EC 3.5.1.9). Catalysed by arylformamidase: Mchl_1263.
- GDP-mannose <=> GDP-L-galactose (R00889, EC 5.1.3.18). Catalysed by GDP-D-mannose 3', 5'-epimerase: Mchl_4499.
- Glycine => 5-Aminolevulinate. Succinyl-CoA + Glycine <=> 5-Aminolevulinate + CoA + CO2 (R00830, EC 2.3.1.37). Catalysed by 5-aminolevulinate synthase: Mchl_2266, Mchl_5271.
- Sirohydrochlorin => Siroheme. Siroheme + 2 H+ <=> Fe2+ + Sirohydrochlorin (R02864, EC 4.99.1.4). Catalysed by uroporphyrin-III C-methyltransferase / precorrin-2 dehydrogenase / sirohydrochlorin ferrochelatase: Mchl_3547.
- D-Glucose 1-phosphate => UDP-glucose. UTP + D-Glucose 1-phosphate <=> Diphosphate + UDP-glucose (R00289, EC 2.7.7.9). Catalysed by UTP--glucose-1-phosphate uridylyltransferase: Mchl_3598.
- UDP-glucose => UDP-glucuronate. UDP-glucose + H2O + 2 NAD+ <=> UDP-glucuronate + 2 NADH + 2 H+ (R00286, EC 1.1.1.22). Catalysed by UDPglucose 6-dehydrogenase: Mchl_2224, Mchl_3252.
- L-Gulonate => L-Gulono-1,4-lactone. L-Gulono-1,4-lactone + H2O <=> L-Gulonate (R02933, EC 3.1.1.17). Catalysed by gluconolactonase: Mchl_0623.
- 3-Sulfopyruvate => Sulfoacetaldehyde. 3-Sulfopyruvate <=> Sulfoacetaldehyde + CO2 (R05774, EC 4.1.1.79). Catalysed by sulfopyruvate decarboxylase subunit alpha: Mchl_2071; sulfopyruvate decarboxylase subunit beta: Mchl_2070.
- 8-Amino-7-(carboxyamino)nonanoate => Dethiobiotin. 8-Amino-7-(carboxyamino)nonanoate + ATP <=> Dethiobiotin + ADP + Orthophosphate (R12934, EC 6.3.3.3). Catalysed by dethiobiotin synthetase: Mchl_2611.
- Chorismate => 4-Amino-4-deoxychorismate. Chorismate + L-Glutamine <=> 4-Amino-4-deoxychorismate + L-Glutamate (R01716, EC 2.6.1.85). Catalysed by para-aminobenzoate synthetase component II: Mchl_4275; para-aminobenzoate synthetase component I: Mchl_4276.
- Phylloquinone => Phylloquinol. Phylloquinone + NADH + H+ <=> Phylloquinol + NAD+ (R03816, EC 1.6.5.2). Catalysed by NAD(P)H dehydrogenase (quinone): Mchl_2033, Mchl_3280; NAD(P)H dehydrogenase (quinone): Mchl_4647; NAD(P)H dehydrogenase (quinone): Mchl_4391.
- Heme => Heme O. Heme + H2O + trans,trans-Farnesyl diphosphate <=> Heme O + Diphosphate (R07411, EC 2.5.1.141). Catalysed by heme o synthase: Mchl_3585.
- Heme O => Heme A. Heme O + H2O + 2 Acceptor <=> Heme A + 2 Reduced acceptor (R07412, EC 1.17.99.9). Catalysed by heme a synthase: Mchl_1888.
- GTP => 7,8-Dihydroneopterin 3'-triphosphate. GTP + H2O <=> 7,8-Dihydroneopterin 3'-triphosphate + Formate (R00424, EC 3.5.4.16). Catalysed by GTP cyclohydrolase IA: Mchl_2540.
- 7,8-Dihydroneopterin 3'-triphosphate => 6-Pyruvoyltetrahydropterin. 7,8-Dihydroneopterin 3'-triphosphate <=> 6-Pyruvoyltetrahydropterin + Triphosphate (R04286, EC 4.2.3.12). Catalysed by 6-pyruvoyltetrahydropterin/6-carboxytetrahydropterin synthase: Mchl_1386.
- 4-Methyl-5-(2-phosphooxyethyl)thiazole + 4-Amino-5-hydroxymethyl-2-methylpyrimidine diphosphate => Thiamin monophosphate. 4-Amino-5-hydroxymethyl-2-methylpyrimidine diphosphate + 4-Methyl-5-(2-phosphooxyethyl)thiazole <=> Diphosphate + Thiamin monophosphate (R03223, EC 2.5.1.3). Catalysed by thiamine-phosphate pyrophosphorylase: Mchl_0613, Mchl_2647, Mchl_4935.
- Menaquinone => Menaquinol. Menaquinone + H+ + NADH <=> Menaquinol + NAD+ (R02964, EC 1.6.5.2). Catalysed by NAD(P)H dehydrogenase (quinone): Mchl_2033, Mchl_3280; NAD(P)H dehydrogenase (quinone): Mchl_4647; NAD(P)H dehydrogenase (quinone): Mchl_4391.
- NAD+ => NADP+. ATP + NAD+ <=> ADP + NADP+ (R00104, EC 2.7.1.23). Catalysed by NAD+ kinase: Mchl_0484.
- 6-Hydroxymethyl-7,8-dihydropterin diphosphate => N-[(7,8-Dihydropterin-6-yl)methyl]-4-(beta-D-ribofuranosyl)aniline 5'-phosphate. 6-Hydroxymethyl-7,8-dihydropterin diphosphate + 4-(beta-D-Ribofuranosyl)aniline 5'-phosphate <=> N-[(7,8-Dihydropterin-6-yl)methyl]-4-(beta-D-ribofuranosyl)aniline 5'-phosphate + Diphosphate (R10339, EC 2.5.1.105). Catalysed by 7,8-dihydropterin-6-yl-methyl-4-(beta-D-ribofuranosyl)aminobenzene 5'-phosphate synthase: Mchl_4302.
- Dihydrofolate <=> Folate. Dihydrofolate + NAD+ <=> Folate + NADH + H+ (R02235, EC 1.5.1.3). Catalysed by dihydrofolate reductase: Mchl_2886.
- Folate => Tetrahydrofolate. Tetrahydrofolate + 2 NAD+ <=> Folate + 2 NADH + 2 H+ (R00937, EC 1.5.1.3). Catalysed by dihydrofolate reductase: Mchl_2886.
- Tetrahydrofolate <=> THF-L-glutamate. ATP + Tetrahydrofolate + L-Glutamate <=> ADP + Orthophosphate + THF-L-glutamate (R00942, EC 6.3.2.17). Catalysed by dihydrofolate synthase / folylpolyglutamate synthase: Mchl_4908, Mchl_5701.
- Folate => Tetrahydrofolate. Tetrahydrofolate + 2 NADP+ <=> Folate + 2 NADPH + 2 H+ (R00940, EC 1.5.1.3). Catalysed by dihydrofolate reductase: Mchl_2886.
- Dihydrofolate <=> Folate. Dihydrofolate + NADP+ <=> Folate + NADPH + H+ (R02236, EC 1.5.1.3). Catalysed by dihydrofolate reductase: Mchl_2886.
- UDP-glucuronate <=> UDP-D-galacturonate (R01385, EC 5.1.3.6). Catalysed by UDP-glucuronate 4-epimerase: Mchl_3251.
- Thiamine => 5-(2-Hydroxyethyl)-4-methylthiazole + 4-Amino-5-hydroxymethyl-2-methylpyrimidine. Thiamine + H2O <=> 4-Amino-5-hydroxymethyl-2-methylpyrimidine + 5-(2-Hydroxyethyl)-4-methylthiazole + H+ (R02133, EC 3.5.99.2). Catalysed by thiaminase (transcriptional activator TenA): Mchl_4918.
- 4-Amino-5-hydroxymethyl-2-methylpyrimidine => 4-Amino-2-methyl-5-(phosphooxymethyl)pyrimidine. ATP + 4-Amino-5-hydroxymethyl-2-methylpyrimidine <=> ADP + 4-Amino-2-methyl-5-(phosphooxymethyl)pyrimidine (R03471, EC 2.7.1.49). Catalysed by hydroxymethylpyrimidine/phosphomethylpyrimidine kinase: Mchl_4934.
- Enzyme N6-(dihydrolipoyl)lysine <=> Enzyme N6-(lipoyl)lysine. Enzyme N6-(dihydrolipoyl)lysine + NAD+ <=> Enzyme N6-(lipoyl)lysine + NADH + H+ (R07618, EC 1.8.1.4). Catalysed by dihydrolipoyl dehydrogenase: Mchl_1930, Mchl_3018, Mchl_4448.
- Pyridoxal <=> Pyridoxal phosphate. ATP + Pyridoxal <=> ADP + Pyridoxal phosphate (R00174, EC 2.7.1.35). Catalysed by pyridoxine kinase: Mchl_2897.
- L-Methionine => S-Adenosyl-L-methionine. Orthophosphate + Diphosphate + S-Adenosyl-L-methionine <=> ATP + L-Methionine + H2O (R00177, EC 2.5.1.6). Catalysed by S-adenosylmethionine synthetase: Mchl_3629.
- Nicotinamide => Nicotinate. Nicotinamide + H2O <=> Nicotinate + Ammonia (R01268, EC 3.5.1.19). Catalysed by nicotinamidase/pyrazinamidase: Mchl_4273.
- Nicotinate => Nicotinate D-ribonucleotide. Nicotinate D-ribonucleotide + Diphosphate + ADP + Orthophosphate <=> Nicotinate + 5-Phospho-alpha-D-ribose 1-diphosphate + ATP + H2O + H+ (R01724, EC 6.3.4.21). Catalysed by nicotinate phosphoribosyltransferase: Mchl_5022.
- Cob(I)alamin => Cobamide coenzyme. ATP + Cob(I)alamin <=> Triphosphate + Cobamide coenzyme (R01492, EC 2.5.1.17). Catalysed by cob(I)alamin adenosyltransferase: Mchl_1821; cob(I)alamin adenosyltransferase: Mchl_1723, Mchl_5722.
- Pyridoxine <=> Pyridoxine phosphate. ATP + Pyridoxine <=> ADP + Pyridoxine phosphate (R01909, EC 2.7.1.35). Catalysed by pyridoxine kinase: Mchl_2897.
- 7,8-Dihydromethanopterin => 5,6,7,8-Tetrahydromethanopterin. 5,6,7,8-Tetrahydromethanopterin + NADP+ <=> 7,8-Dihydromethanopterin + H+ + NADPH (R03388, EC 1.5.1.47). Catalysed by dihydromethanopterin reductase: Mchl_4298.
- L-Cysteine => [Enzyme]-S-sulfanylcysteine. [Enzyme]-cysteine + L-Cysteine <=> [Enzyme]-S-sulfanylcysteine + L-Alanine (R07460, EC 2.8.1.7). Catalysed by cysteine desulfurase: Mchl_4344.
- Reduced FMN => Dimethylbenzimidazole. Reduced FMN + Oxygen <=> Dimethylbenzimidazole + D-Erythrose 4-phosphate + H2O (R09083, EC 1.13.11.79). Catalysed by 5,6-dimethylbenzimidazole synthase: Mchl_2280, Mchl_5732.
- 7,8-Dihydrobiopterin => Tetrahydrobiopterin. Tetrahydrobiopterin + NADP+ <=> 7,8-Dihydrobiopterin + NADPH + H+ (R11765, EC 1.5.1.3). Catalysed by dihydrofolate reductase: Mchl_2886.
- THF-polyglutamate <=> THF-polyglutamate. ATP + THF-polyglutamate(n) + L-Glutamate <=> ADP + Orthophosphate + THF-polyglutamate(n+1) (R04241, EC 6.3.2.17). Catalysed by dihydrofolate synthase / folylpolyglutamate synthase: Mchl_4908, Mchl_5701.

[Modules complete in this genome]
- Adenine ribonucleotide biosynthesis, IMP => ADP,ATP (M00049)
- Pyrimidine ribonucleotide biosynthesis, UMP => UDP/UTP,CDP/CTP (M00052)
- C1-unit interconversion, prokaryotes (M00140)
- NAD biosynthesis, aspartate => quinolinate => NAD (M00115)
- Glutathione biosynthesis, glutamate => glutathione (M00118)
- Coenzyme A biosynthesis, pantothenate => CoA (M00120)
- Biotin biosynthesis, pimeloyl-ACP/CoA => biotin (M00123)
- Lipoic acid biosynthesis, plants and bacteria, octanoyl-ACP => dihydrolipoyl-E2/H (M00881)
- Molybdenum cofactor biosynthesis, GTP => molybdenum cofactor (M00880)
- Cobalamin biosynthesis, aerobic, uroporphyrinogen III => precorrin 2 => cobyrinate a,c-diamide (M00925)
